Path2Models BMID000000141804: Glutathione metabolism
Organism: Sulfurimonas autotrophica (strain ATCC BAA-671 / DSM 16294 / JCM 11897 / OK10)
7 reactions and 6 genes.
The model assigns no subsystems; reactions are grouped by the KEGG pathway of their KEGG reaction, so a group may be only a fragment of its pathway. Arrows are two-way because the pipeline did not curate directions.

- H(+) + 5'-S-methyl-5'-thioadenosine + spermine(4+) <=> spermidine(3+) + S-adenosylmethioninaminium in the intracellular. S-adenosylmethioninamine:spermidine 3-aminopropyltransferase (EC 2.5.1.16, 2.5.1.22), encoded by Saut_2126.
- H(+) + spermidine(3+) + 5'-S-methyl-5'-thioadenosine <=> putrescine + S-adenosylmethioninaminium in the intracellular. S-adenosylmethioninamine:putrescine 3-aminopropyltransferase (EC 2.5.1.16), encoded by Saut_2126 or MetaCyc_GH0V_2178_MONOMER.
- H(+) + 5'-S-methyl-5'-thioadenosine + aminopropylcadaverine <=> S-adenosylmethioninaminium + cadaverine in the intracellular. S-adenosylmethioninamine:cadaverine 3-aminopropyltransferase (EC 2.5.1.16), encoded by Saut_2126.
- H(+) + glutathionylspermidinium(2+) + ADP + phosphate <=> spermidine(3+) + ATP + glutathione in the intracellular. gamma-L-glutamyl-L-cysteinyl-glycine:spermidine ligase (ADP-forming) (EC 6.3.1.8, 6.3.1.9), encoded by MetaCyc_GH0V_1520_MONOMER.
- H2O + R-S-Cysteinylglycine <=> S-alkyl-L-cysteine + glycine in the intracellular. R04951 (EC 3.4.11.1, 3.4.11.2, 3.4.11.23, 3.4.13.-), encoded by Saut_1544 or Saut_1234.
- H2O + L-cysteinylglycine <=> glycine + L-cysteine zwitterion in the intracellular. L-cysteinylglycine dipeptidase (EC 3.4.11.1, 3.4.11.2, 3.4.11.23, 3.4.13.-, 3.4.13.18, 3.4.13.3), encoded by Saut_1544 or Saut_1234.
- CO(2) + 2-oxoglutarate + NADPH <=> NADP(+) + isocitrate(3-) in the intracellular. Isocitrate:NADP+ oxidoreductase (decarboxylating) (EC 1.1.1.42), encoded by Saut_1113.

Genes: Saut_2126, MetaCyc_GH0V_2178_MONOMER, Saut_1544, Saut_1234, Saut_1113, MetaCyc_GH0V_1520_MONOMER